# Riboflavin metabolism - Rhodococcus sp. B7740
KEGG pathway rhb00740
Organism: Rhodococcus sp. B7740 (Prokaryotes > Bacteria > Actinomycetota > Rhodococcus)
Genes are placed on KEGG's reference pathway by orthology. The organism may not use every step.
Class: Metabolism > Metabolism of cofactors and vitamins

## Riboflavin biosynthesis, plants and bacteria, GTP => riboflavin/FMN/FAD (module M00125, partly present)
Step 1: GTP => 2,5-Diamino-6-(5-phospho-D-ribosylamino)pyrimidin-4(3H)-one. GTP + 4 H2O <=> Formate + 2,5-Diamino-6-(5-phospho-D-ribosylamino)pyrimidin-4(3H)-one + 2 Orthophosphate (R00425, EC 3.5.4.25). Catalysed by 3,4-dihydroxy 2-butanone 4-phosphate synthase / GTP cyclohydrolase II: NY08_5229, NY08_1114.
Step 2: 2,5-Diamino-6-(5-phospho-D-ribosylamino)pyrimidin-4(3H)-one => 5-Amino-6-(5'-phosphoribosylamino)uracil. 2,5-Diamino-6-(5-phospho-D-ribosylamino)pyrimidin-4(3H)-one + H2O <=> 5-Amino-6-(5'-phosphoribosylamino)uracil + Ammonia (R03459, EC 3.5.4.26). Catalysed by diaminohydroxyphosphoribosylaminopyrimidine deaminase / 5-amino-6-(5-phosphoribosylamino)uracil reductase: NY08_1116.
Step 3: 5-Amino-6-(5'-phosphoribosylamino)uracil => 5-Amino-6-(5'-phospho-D-ribitylamino)uracil. 5-Amino-6-(5'-phospho-D-ribitylamino)uracil + NADP+ <=> 5-Amino-6-(5'-phosphoribosylamino)uracil + NADPH + H+ (R03458, EC 1.1.1.193). Catalysed by diaminohydroxyphosphoribosylaminopyrimidine deaminase / 5-amino-6-(5-phosphoribosylamino)uracil reductase: NY08_1116.
Step 4: 5-Amino-6-(5'-phospho-D-ribitylamino)uracil => 5-Amino-6-(1-D-ribitylamino)uracil. Reaction R07280. No gene is listed for this step.
Step 5: New starting compound: D-Ribulose 5-phosphate => L-3,4-Dihydroxybutan-2-one 4-phosphate. D-Ribulose 5-phosphate <=> L-3,4-Dihydroxybutan-2-one 4-phosphate + Formate (R07281, EC 4.1.99.12). Catalysed by 3,4-dihydroxy 2-butanone 4-phosphate synthase / GTP cyclohydrolase II: NY08_5229, NY08_1114.
Step 6: 5-Amino-6-(1-D-ribitylamino)uracil + L-3,4-Dihydroxybutan-2-one 4-phosphate => 6,7-Dimethyl-8-(D-ribityl)lumazine. 5-Amino-6-(1-D-ribitylamino)uracil + L-3,4-Dihydroxybutan-2-one 4-phosphate <=> 6,7-Dimethyl-8-(D-ribityl)lumazine + 2 H2O + Orthophosphate (R04457, EC 2.5.1.78). Catalysed by 6,7-dimethyl-8-ribityllumazine synthase: NY08_5035, NY08_1113.
Step 7: 6,7-Dimethyl-8-(D-ribityl)lumazine => Riboflavin. 2 6,7-Dimethyl-8-(D-ribityl)lumazine <=> Riboflavin + 5-Amino-6-(1-D-ribitylamino)uracil (R00066, EC 2.5.1.9). Catalysed by riboflavin synthase: NY08_1115.
Step 8: Riboflavin => FMN. ATP + Riboflavin <=> ADP + FMN (R00549, EC 2.7.1.26). Catalysed by riboflavin kinase / FMN adenylyltransferase: NY08_1365.
Step 9: FMN => FAD. ATP + FMN <=> Diphosphate + FAD (R00161, EC 2.7.7.2). Catalysed by riboflavin kinase / FMN adenylyltransferase: NY08_1365.

## Further reactions
  Reduced FMN => Dimethylbenzimidazole. Reduced FMN + Oxygen <=> Dimethylbenzimidazole + D-Erythrose 4-phosphate + H2O (R09083, EC 1.13.11.79). Catalysed by 5,6-dimethylbenzimidazole synthase: NY08_4457.
  FMN => Reduced FMN. Reduced FMN + NADP+ <=> FMN + NADPH + H+ (R05706, EC 1.5.1.38). Catalysed by FMN reductase: NY08_5231.
  Prenol => Dimethylallyl phosphate. Prenol + ATP <=> Dimethylallyl phosphate + ADP (R12897, EC 2.7.1.-). Catalysed by hydroxyethylthiazole kinase: NY08_2658.
